One subsystem of EMBL GEMs Veillonella seminalis ACS 216 V Col6b, a genome-scale metabolic model of Veillonella seminalis ACS 216 V Col6b: 3 reactions and 2 genes.
The model file names no subsystems; reactions are grouped by the subsystem or pathway that their identifiers have in BiGG, VMH, KEGG or MetaCyc, so a group may be only a fragment of its pathway.

1. LL-diaminopimelate aminotransferase, EC 2.6.1.83
   LL-2,6-Diaminoheptanedioate + 2-Oxoglutarate -> L-Glutamate + H+ + H2O + 2,3,4,5-Tetrahydrodipicolinate  (cytosol)
   Genes: WP_006555391.1

2. Ornithine transacetylase, EC 2.3.1.35
   N2-Acetyl-L-ornithine + L-Glutamate <-> N-Acetyl-L-glutamate + Ornithine  (cytosol)
   Genes: WP_006556319.1

3. Pyridoxal-5-phosphate synthase
   Glyceraldehyde 3-phosphate + L-Glutamine + Alpha-D-Ribose 5-phosphate -> L-Glutamate + H+ + 3 H2O + Phosphate + Pyridoxal 5'-phosphate  (cytosol)

Genes: WP_006555391.1, WP_006556319.1

Subsystem: Amino Acid Metabolism